GCA_000018045.1 (dienerlab/2026_strain_course): 3-hydroxypropanoate cycle
Organism: an organism or community that the file does not name
8 reactions and 14 genes.

1. carbonate hydro-lyase (carbon-dioxide-forming) (rxn00102_c0), EC 4.2.1.1
   H+ + H2CO3 ⇌ H2O + CO2  (cytosol)
   Genes: CP000822_1_423 and (CP000822_1_427 or CP000822_1_432)
   KEGG R00132, R10092; MetaNetX MNXR100482

2. 3-oxopropanoate:NADP+ oxidoreductase (CoA-malonylating) (rxn00532_c0), EC 1.2.1.18
   NADP + CoA + 3-Oxopropanoate ⇌ H+ + NADPH + Malonyl-CoA  (cytosol)
   Genes: CP000822_1_1231 or CP000822_1_1289 or CP000822_1_3325 or CP000822_1_3338
   KEGG R00740; MetaNetX MNXR106663

3. 3-Hydroxypropionyl-CoA hydro-lyase (rxn02181_c0), EC 4.2.1.17
   3-Hydroxypropanoyl-CoA ⇌ H2O + Acrylyl-CoA  (cytosol)
   Genes: CP000822_1_155 or CP000822_1_370
   KEGG R03045; MetaNetX MNXR100691

4. propanoyl-CoA:NADP+ 2-oxidoreductase (rxn00668_c0), EC 1.3.1.84
   NADPH + Acrylyl-CoA → NADP + Propionyl-CoA  (cytosol)
   Genes: CP000822_1_3870
   KEGG R00919; MetaNetX MNXR102415

5. Acetyl-CoA carbon-dioxide ligase (rxn05321_c0), EC 2.1.3.15
   Acetyl-CoA + carboxybiotin → Malonyl-CoA + BIOT  (cytosol)
   Genes: CP000822_1_2642 and CP000822_1_388

6. 3-hydroxypropionate:NADP+ oxidoreductase (rxn16149_c0), EC 1.1.1.298
   H+ + NADPH + 3-Oxopropanoate → NADP + Hydracrylic acid  (cytosol)
   Genes: CP000822_1_1309

7. biotin-carboxyl-carrier-protein:carbon-dioxide ligase (ADP-forming) (rxn06672_c0), EC 6.3.4.14
   ATP + H2CO3 + Holo-[carboxylase] → Phosphate + H+ + ADP + Carboxybiotin-carboxyl-carrier protein  (cytosol)
   Genes: CP000822_1_3875
   KEGG R04385; MetaNetX MNXR96330

8. Acetyl-CoA:carbon-dioxide ligase (ADP-forming) (rxn06673_c0), EC 2.1.3.15
   Acetyl-CoA + Carboxybiotin-carboxyl-carrier protein → Malonyl-CoA + Holo-[carboxylase]  (cytosol)
   Genes: CP000822_1_2642 and CP000822_1_388
   KEGG R04386; MetaNetX MNXR95220

Genes: CP000822_1_423, CP000822_1_427, CP000822_1_432, CP000822_1_1231, CP000822_1_1289, CP000822_1_3325, CP000822_1_3338, CP000822_1_3870, CP000822_1_155, CP000822_1_370, CP000822_1_2642, CP000822_1_388, CP000822_1_3875, CP000822_1_1309